Citrate cycle (TCA cycle) in Pectobacterium sp. (strain SCC3193)
Subsystem of Path2Models BMID000000142797, a genome-scale metabolic model of Pectobacterium sp. (strain SCC3193). It holds 25 reactions and 43 genes.
The model assigns no subsystems; reactions are grouped by the KEGG pathway of their KEGG reaction, so a group may be only a fragment of its pathway. Arrows are two-way because the pipeline did not curate directions.

- H(+) + oxalatosuccinate(3-) ⇌ CO(2) + 2-oxoglutarate in the intracellular. oxalosuccinate carboxy-lyase (2-oxoglutarate-forming) (EC 1.1.1.41, 1.1.1.42, 4.1.1.-), encoded by W5S_2102.
- 2 H(+) + 2-oxoglutarate + Thiamine diphosphate ⇌ CO(2) + 3-Carboxy-1-hydroxypropyl-ThPP in the intracellular. R00621 (EC 1.2.4.2), encoded by W5S_3091 or W5S_3090 or W5S_3892.
- [Dihydrolipoyllysine-residue succinyltransferase] S-succinyldihydrolipoyllysine + Thiamine diphosphate ⇌ 3-Carboxy-1-hydroxypropyl-ThPP + Enzyme N6-(lipoyl)lysine in the intracellular. R03316 (EC 1.2.4.2), encoded by W5S_3091 or W5S_3090 or W5S_3892.
- H(+) + [Dihydrolipoyllysine-residue acetyltransferase] S-acetyldihydrolipoyllysine + Thiamine diphosphate ⇌ 2-Hydroxyethyl-ThPP + Enzyme N6-(lipoyl)lysine in the intracellular. R03270 (EC 1.2.4.1), encoded by W5S_3894 or W5S_3892 or W5S_3893.
- H(+) + H(+) + pyruvate + Thiamine diphosphate ⇌ CO(2) + 2-Hydroxyethyl-ThPP in the intracellular. pyruvate:thiamin diphosphate acetaldehydetransferase (decarboxylating) (EC 1.2.4.1, 2.2.1.6, 4.1.1.1), encoded by W5S_3894 or W5S_0742 or W5S_3932 or W5S_3933 or W5S_3952 or W5S_3953 or W5S_4383 or W5S_4384 or W5S_3892 or W5S_3893.
- CO(2) + ADP + phosphoenolpyruvate ⇌ ATP + oxaloacetate in the intracellular. ATP:oxaloacetate carboxy-lyase (transphosphorylating;phosphoenolpyruvate-forming) (EC 4.1.1.49), encoded by W5S_4232 or W5S_4501.
- H2O + acetyl-CoA(4-) + oxaloacetate ⇌ H(+) + CoA + citrate in the intracellular. acetyl-CoA:oxaloacetate C-acetyltransferase (thioester-hydrolysing) (EC 2.3.3.1, 2.3.3.3, 4.1.3.7), encoded by W5S_3096 or W5S_4244 or W5S_1972 or W5S_1973 or W5S_1974 or W5S_4239.
- H2O + cis-aconitate(3-) ⇌ citrate in the intracellular. citrate hydro-lyase (cis-aconitate-forming) (EC 4.2.1.3, 4.2.1.4), encoded by W5S_2627 or W5S_3880.
- CoA + citrate + ATP ⇌ acetyl-CoA(4-) + oxaloacetate + ADP + phosphate in the intracellular. acetyl-CoA:oxaloacetate C-acetyltransferase [(pro-S)-carboxymethyl-forming, ADP-phosphorylating] (EC 2.3.3.8, 4.1.3.6), encoded by W5S_3096 or W5S_4244 or W5S_1972 or W5S_1973 or W5S_1974 or W5S_4239.
- dihydrolipoylprotein + acetyl-CoA(4-) ⇌ CoA + [Dihydrolipoyllysine-residue acetyltransferase] S-acetyldihydrolipoyllysine in the intracellular. acetyl-CoA:enzyme N6-(dihydrolipoyl)lysine S-acetyltransferase (EC 2.3.1.12), encoded by W5S_3893 or W5S_3892 or W5S_3894.
- H(+) + CO(2) + reduced ferredoxin + acetyl-CoA(4-) ⇌ CoA + oxidized ferredoxin + pyruvate in the intracellular. pyruvate:ferredoxin 2-oxidoreductase (CoA-acetylating) (EC 1.2.7.-, 1.2.7.1), encoded by W5S_1943 or W5S_3597 or W5S_3855 or W5S_3892 or W5S_3893 or W5S_3894 or W5S_4251 or W5S_0824.
- 2 H(+) + CO(2) + 2 reduced ferredoxin + succinyl-CoA(5-) ⇌ CoA + 2 oxidized ferredoxin + 2-oxoglutarate in the intracellular. 2-oxoglutarate:ferredoxin oxidoreductase (decarboxylating) (EC 1.2.7.3), encoded by W5S_3090 or W5S_3091 or W5S_3892.
- NAD(+) + isocitrate(3-) ⇌ NADH(2-) + CO(2) + 2-oxoglutarate in the intracellular. Isocitrate:NAD+ oxidoreductase (decarboxylating) (EC 1.1.1.286, 1.1.1.41), encoded by W5S_2102.
- H(+) + oxaloacetate + GTP ⇌ CO(2) + GDP(2-) + phosphoenolpyruvate in the intracellular. GTP:oxaloacetate carboxy-lyase (adding GTP;phosphoenolpyruvate-forming) (EC 4.1.1.32), encoded by W5S_4232 or W5S_4501.
- H(+) + CO(2) + phosphoenolpyruvate + IDP ⇌ ITP(3-) + oxaloacetate in the intracellular. ITP:oxaloacetate carboxy-lyase (adding ITP; phosphoenolpyruvate-forming) (EC 4.1.1.32, 4.1.1.49), encoded by W5S_4232 or W5S_4501.
- H(+) + phosphate + IDP + succinyl-CoA(5-) ⇌ CoA + succinate(2-) + ITP(3-) in the intracellular. Succinate:CoA ligase (IDP-forming) (EC 6.2.1.4), encoded by W5S_3088 or W5S_3089.
- ADP + phosphate + succinyl-CoA(5-) ⇌ CoA + succinate(2-) + ATP in the intracellular. Succinate:CoA ligase (ADP-forming) (EC 6.2.1.4, 6.2.1.5), encoded by W5S_3088 or W5S_3089.
- H(+) + CoA + succinate(2-) + GTP ⇌ GDP(2-) + phosphate + succinyl-CoA(5-) in the intracellular. Succinate:CoA ligase (GDP-forming) (EC 6.2.1.4), encoded by W5S_3088 or W5S_3089.
- dihydrolipoylprotein + succinyl-CoA(5-) ⇌ CoA + [Dihydrolipoyllysine-residue succinyltransferase] S-succinyldihydrolipoyllysine in the intracellular. succinyl-CoA:enzyme N6-(dihydrolipoyl)lysine S-succinyltransferase (EC 2.3.1.61), encoded by W5S_3090 or W5S_3091 or W5S_3892.
- succinate(2-) + Ubiquinone ⇌ Ubiquinol + fumarate(2-) in the intracellular. Succinate:ubiquinone oxidoreductase (EC 1.3.5.1), encoded by W5S_0923 or W5S_2596 or W5S_3092 or W5S_3093 or W5S_3094 or W5S_3095 or W5S_4092 or W5S_4093 or W5S_4094 or W5S_4095.
- H2O + fumarate(2-) ⇌ (S)-malate in the intracellular. (S)-malate hydro-lyase (fumarate-forming) (EC 4.2.1.2), encoded by W5S_0916 or W5S_2285.
- H(+) + NADH(2-) + oxaloacetate ⇌ NAD(+) + (S)-malate in the intracellular. (S)-malate:NAD+ oxidoreductase (EC 1.1.1.299, 1.1.1.37, 1.1.1.38), encoded by W5S_0689.
- H(+) + NADH(2-) + Enzyme N6-(lipoyl)lysine ⇌ dihydrolipoylprotein + NAD(+) in the intracellular. enzyme N6-(dihydrolipoyl)lysine:NAD+ oxidoreductase (EC 1.8.1.4), encoded by W5S_3892 or W5S_3090 or W5S_3091 or W5S_3893 or W5S_3894.
- H(+) + oxalatosuccinate(3-) + NADPH ⇌ NADP(+) + isocitrate(3-) in the intracellular. Isocitrate:NADP+ oxidoreductase (EC 1.1.1.42), encoded by W5S_2102.
- H2O + cis-aconitate(3-) ⇌ isocitrate(3-) in the intracellular. isocitrate hydro-lyase (cis-aconitate-forming) (EC 4.2.1.3), encoded by W5S_2627 or W5S_3880.

Genes: W5S_3894, W5S_0742, W5S_3932, W5S_3933, W5S_3952, W5S_3953, W5S_4383, W5S_4384, W5S_3892, W5S_3893, W5S_3090, W5S_3091, W5S_4232, W5S_4501, W5S_3088, W5S_3089, W5S_2102, W5S_0916, W5S_2285, W5S_2627, W5S_3880, W5S_3096, W5S_4244, W5S_1972, W5S_1973, W5S_1974, W5S_4239, W5S_0689, W5S_1943, W5S_3597, W5S_3855, W5S_4251, W5S_0824, W5S_0923, W5S_2596, W5S_3092, W5S_3093, W5S_3094, W5S_3095, W5S_4092, W5S_4093, W5S_4094, W5S_4095